Cardiolipin Biosynthesis CL(20:2(11Z,14Z)/20:2(11Z,14Z)/18:4(6Z,9Z,12Z,15Z)/18:0) (SMP0329669)

Organism: Mus musculus
Category: Metabolite Pathway / Metabolic

Summary:
Cardiolipin (CL) is an important component of the inner mitochondrial membrane where it constitutes about 20% of the total lipid composition. It is essential for the optimal function of numerous enzymes that are involved in mitochondrial energy metabolism (Wikipedia). Cardiolipin biosynthesis occurs mainly in the mitochondria, but there also exists an alternative synthesis route for CDP-diacylglycerol that takes place in the endoplasmic reticulum. This second route may supplement this pathway. All membrane-localized enzymes are coloured dark green in the image. First, dihydroxyacetone phosphate (or glycerone phosphate) from glycolysis is used by the cytosolic enzyme glycerol-3-phosphate dehydrogenase [NAD(+)] to synthesize sn-glycerol 3-phosphate. Second, the mitochondrial outer membrane enzyme glycerol-3-phosphate acyltransferase esterifies an acyl-group to the sn-1 position of sn-glycerol 3-phosphate to form 1-acyl-sn-glycerol 3-phosphate (lysophosphatidic acid or LPA). Third, the enzyme 1-acyl-sn-glycerol-3-phosphate acyltransferase converts LPA into phosphatidic acid (PA or 1,2-diacyl-sn-glycerol 3-phosphate) by esterifying an acyl-group to the sn-2 position of the glycerol backbone. PA is then transferred to the inner mitochondrial membrane to continue cardiolipin synthesis. Fourth, magnesium-dependent phosphatidate cytidylyltransferase catalyzes the conversion of PA into CDP-diacylglycerol. Fifth, CDP-diacylglycerol--glycerol-3-phosphate 3-phosphatidyltransferase synthesizes phosphatidylglycerophosphate (PGP). Sixth, phosphatidylglycerophosphatase and protein-tyrosine phosphatase dephosphorylates PGP to form phosphatidylglycerol (PG). Last, cardiolipin synthase catalyzes the synthesis of cardiolipin by transferring a phosphatidyl group from a second CDP-diacylglycerol to PG. It requires a divalent metal cation cofactor.

Reactions among these elements:
1. Dihydroxyacetone phosphate + NADH => Glycerol 3-phosphate + NAD; catalyst: Glycerol-3-phosphate dehydrogenase [NAD(+)], cytoplasmic (Gpd1)
2. Eicosadienoyl-CoA + Glycerol 3-phosphate => Coenzyme A + LysoPA(20:2(11Z,14Z)/0:0); catalyst: Glycerol-3-phosphate acyltransferase (Gpam)
3. LysoPA(20:2(11Z,14Z)/0:0) + Eicosadienoyl-CoA => Coenzyme A + PA(20:2(11Z,14Z)/20:2(11Z,14Z)); catalyst: 1-Acyl-sn-glycerol-3-phosphate acyltransferase epsilon

Proteins:
Glycerol-3-phosphate dehydrogenase [NAD(+)], cytoplasmic (Gpd1, P13707); Glycerol-3-phosphate dehydrogenase [NAD(+)], cytoplasmic (Gpd1, Q5DTS5); 1-Acyl-sn-glycerol-3-phosphate acyltransferase epsilon (Agpat5, Q9D1E8); 1-acyl-sn-glycerol-3-phosphate acyltransferase epsilon (Agpat5, Q8CGN6); Phosphatidate cytidylyltransferase 2 (Cds2, Q99L43); Phosphatidate cytidylyltransferase 2 (Cds2, Q6NSU1); CDP-diacylglycerol--glycerol-3-phosphate 3-phosphatidyltransferase, mitochondrial (Pgs1, Q8BHF7); CDP-diacylglycerol--glycerol-3-phosphate 3-phosphatidyltransferase, mitochondrial (Pgs1, Q8R4R7); Phosphatidylglycerophosphatase and protein-tyrosine phosphatase 1 (Ptpmt1, Q66GT5); Phosphatidylglycerophosphatase and protein-tyrosine phosphatase 1 (Ptpmt1, Q9D622); Glycerol-3-phosphate acyltransferase; Cardiolipin synthase

Genes in the diagram:
Gpam, Crls1

Metabolites:
Coenzyme A; Cytidine monophosphate; Cytidine triphosphate; Dihydroxyacetone phosphate; Eicosadienoyl-CoA; Glycerol 3-phosphate; Hydrogen Ion; LysoPA(20:2(11Z,14Z)/0:0); NAD; NADH; PA(20:2(11Z,14Z)/20:2(11Z,14Z)); PG(16:0/16:0); Phosphate; Pyrophosphate; Water

References:
PMID 3027100, PMID 3755721, PMID 3015943, PMID 1721057, PMID 16682971, PMID 16141072